Pathway: Carbapenem biosynthesis - Escherichia coli UM146
KEGG pathway elu00332
Organism: Escherichia coli UM146 (Prokaryotes > Bacteria > Enterobacteria > Escherichia)
Projected from a reference pathway through KEGG orthologs, so not all of it need apply to this organism.
Class: Metabolism > Biosynthesis of other secondary metabolites

Carbapenems are broad-spectrum beta-lactam antibiotics, which are often considered as the antibiotics of last resort. A naturally occurring carbapenem, thienamycin, was first discovered in Streptomyces cattleya. This diagram shows how a simple carbapenem, carbapenem-3-carboxylate, is synthesized from malonyl-CoA and pyrroline-5-carboxylate. For structurally complex carbapenems, such as thienamycin, olivanic acid, epi-thienamycin and carbapenems of the OA-6129 group, uncertainty remains about the mechanism and timing for the inversion of the C-5 carbapenam bridgehead, the desaturation of the C-2/C-3 bond and the attachment of the C-2 and C-6 side chains.

## Reactions
* L-Glutamate => L-Glutamyl 5-phosphate. ATP + L-Glutamate <=> ADP + L-Glutamyl 5-phosphate (R00239, EC 2.7.2.11). Catalysed by glutamate 5-kinase: UM146_16005.
* L-Glutamyl 5-phosphate => L-Glutamate 5-semialdehyde. L-Glutamate 5-semialdehyde + Orthophosphate + NADP+ <=> L-Glutamyl 5-phosphate + NADPH + H+ (R03313, EC 1.2.1.41). Catalysed by glutamate-5-semialdehyde dehydrogenase: proA (UM146_16000).

## Compounds on the reference map, across all species
CoA; L-Glutamate; Malonyl-CoA; L-Cysteine; L-Proline; Pantetheine; Pantetheine 4'-phosphate; L-Glutamate 5-semialdehyde; L-Glutamyl 5-phosphate; (S)-1-Pyrroline-5-carboxylate; Thienamycin; (5R)-Carbapen-2-em-3-carboxylate; Epithienamycin E; (2S,5S)-trans-Carboxymethylproline; (3S,5S)-Carbapenam-3-carboxylic acid; 8-Dehydroxythienamycin; Northienamycin; OA-6129 B1; OA-6129 B2; N-Acetylthienamycin; Epithienamycin F; OA-6129 A; OA-6129 C; MM 4550; Deacetylepithienamycin F; C20817; C20818; C20819; 2,3-Dihydrothienamycin; C20821; C20822; C20823

## Related pathways
* Arginine and proline metabolism
